Pathway: Phenylalanine, tyrosine and tryptophan biosynthesis - Ehrlichia chaffeensis Heartland
KEGG pathway echa00400
Organism: Ehrlichia chaffeensis Heartland (Prokaryotes > Bacteria > Alphaproteobacteria > Ehrlichia)
Projected from a reference pathway through KEGG orthologs, so not all of it need apply to this organism.
Class: Metabolism > Amino acid metabolism

Reactions
  Shikimate 3-phosphate <=> 5-O-(1-Carboxyvinyl)-3-phosphoshikimate. Phosphoenolpyruvate + Shikimate 3-phosphate <=> Orthophosphate + 5-O-(1-Carboxyvinyl)-3-phosphoshikimate (R03460, EC 2.5.1.19). Catalysed by 3-phosphoshikimate 1-carboxyvinyltransferase: ECHHL_0816.
  Phenylpyruvate <=> L-Phenylalanine. L-Phenylalanine + 2-Oxoglutarate <=> Phenylpyruvate + L-Glutamate (R00694, EC 2.6.1.1). Catalysed by aspartate aminotransferase: ECHHL_0649.
  3-(4-Hydroxyphenyl)pyruvate <=> L-Tyrosine. L-Tyrosine + 2-Oxoglutarate <=> 3-(4-Hydroxyphenyl)pyruvate + L-Glutamate (R00734, EC 2.6.1.1). Catalysed by aspartate aminotransferase: ECHHL_0649.
